Cardiolipin Biosynthesis CL(a-13:0/a-15:0/i-14:0/18:2(9Z,11Z))[rac] (SMP0590815)

Organism: Rattus norvegicus
Category: Metabolite Pathway / Metabolic
Propagated by homology from SMP0360285

Summary:
Cardiolipin (CL) is an important component of the inner mitochondrial membrane where it constitutes about 20% of the total lipid composition. It is essential for the optimal function of numerous enzymes that are involved in mitochondrial energy metabolism (Wikipedia). Cardiolipin biosynthesis occurs mainly in the mitochondria, but there also exists an alternative synthesis route for CDP-diacylglycerol that takes place in the endoplasmic reticulum. This second route may supplement this pathway. All membrane-localized enzymes are coloured dark green in the image. First, dihydroxyacetone phosphate (or glycerone phosphate) from glycolysis is used by the cytosolic enzyme glycerol-3-phosphate dehydrogenase [NAD(+)] to synthesize sn-glycerol 3-phosphate. Second, the mitochondrial outer membrane enzyme glycerol-3-phosphate acyltransferase esterifies an acyl-group to the sn-1 position of sn-glycerol 3-phosphate to form 1-acyl-sn-glycerol 3-phosphate (lysophosphatidic acid or LPA). Third, the enzyme 1-acyl-sn-glycerol-3-phosphate acyltransferase converts LPA into phosphatidic acid (PA or 1,2-diacyl-sn-glycerol 3-phosphate) by esterifying an acyl-group to the sn-2 position of the glycerol backbone. PA is then transferred to the inner mitochondrial membrane to continue cardiolipin synthesis. Fourth, magnesium-dependent phosphatidate cytidylyltransferase catalyzes the conversion of PA into CDP-diacylglycerol. Fifth, CDP-diacylglycerol--glycerol-3-phosphate 3-phosphatidyltransferase synthesizes phosphatidylglycerophosphate (PGP). Sixth, phosphatidylglycerophosphatase and protein-tyrosine phosphatase dephosphorylates PGP to form phosphatidylglycerol (PG). Last, cardiolipin synthase catalyzes the synthesis of cardiolipin by transferring a phosphatidyl group from a second CDP-diacylglycerol to PG. It requires a divalent metal cation cofactor.

References:
PMID 15057822, PMID 22673903, PMID 15489334, PMID 15632090